Fructose and mannose metabolism in Escherichia coli P0305260 1
Subsystem of AGORA2 Escherichia coli P0305260 1, a genome-scale metabolic model of Escherichia coli P0305260 1, version 2.01. It holds 18 reactions and 16 genes.

1. D-Fructose 1-Phosphate D-Glyceraldehyde-3-Phosphate-Lyase (FBA2), EC 4.1.2.13
   D-Fructose 1-phosphate <-> Dihydroxyacetone phosphate + D-Glyceraldehyde  (cytosol)
   Genes: ECP03052601_RS15075

2. L-fuculose 1-phosphate aldolase (FCLPA), EC 4.1.2.17
   L-Fuculose 1-phosphate <-> Dihydroxyacetone phosphate + (S)-lactaldehyde  (cytosol)
   Genes: ECP03052601_RS14570

3. Rhamnulose-1-phosphate aldolase (RMPA), EC 4.1.2.19
   L-Rhamnulose 1-phosphate <-> Dihydroxyacetone phosphate + (S)-lactaldehyde  (cytosol)
   Genes: ECP03052601_RS20590

4. L-fucose isomerase (FCI), EC 5.3.1.25
   L-fucose <-> L-fuculose  (cytosol)
   Genes: ECP03052601_RS14580

5. L-fuculokinase (FCLK), EC 2.7.1.51
   ATP + L-fuculose -> ADP + L-Fuculose 1-phosphate + proton  (cytosol)
   Genes: ECP03052601_RS14585

6. Hexokinase (D-Mannose:ATP) (HEX4), EC 2.7.1.1, 2.7.1.7
   ATP + D-Mannose -> ADP + proton + D-Mannose 6-phosphate  (cytosol)

7. Mannose-6-Phosphate Isomerase (MAN6PI), EC 5.3.1.8
   D-Mannose 6-phosphate <-> D-Fructose 6-phosphate  (cytosol)
   Genes: ECP03052601_RS08040 or ECP03052601_RS10860

8. mannitol-1-phosphate 5-dehydrogenase (M1PD), EC 1.1.1.17
   D-Mannitol 1-phosphate + Nicotinamide adenine dinucleotide <-> D-Fructose 6-phosphate + proton + Nicotinamide adenine dinucleotide - reduced  (cytosol)
   Genes: ECP03052601_RS18630

9. sorbitol-6-phosphate dehydrogenase (SBTPD), EC 1.1.1.140
   Nicotinamide adenine dinucleotide + D-Sorbitol 6-phosphate <-> D-Fructose 6-phosphate + proton + Nicotinamide adenine dinucleotide - reduced  (cytosol)
   Genes: ECP03052601_RS14080

10. Phosphomannomutase (PMANM), EC 5.4.2.8
   D-Mannose 1-phosphate <-> D-Mannose 6-phosphate  (cytosol)
   Genes: ECP03052601_RS10855

11. Mannose-1-Phosphate Guanylyltransferase (GDP) (MAN1PT2), EC 2.7.7.22
   GDP + proton + D-Mannose 1-phosphate -> GDP-alpha-D-mannose(2-) + hydrogenphosphate  (cytosol)
   Genes: ECP03052601_RS10860

12. GDP-D-Mannose Dehydratase (GMAND), EC 4.2.1.47
   GDP-alpha-D-mannose(2-) -> GDP-4-dehydro-6-deoxy-alpha-D-mannose(2-) + Water  (cytosol)
   Genes: ECP03052601_RS10880

13. GDP-L-Fucose Synthase (GFUCS), EC 1.1.1.271
   GDP-4-dehydro-6-deoxy-alpha-D-mannose(2-) + proton + Nicotinamide adenine dinucleotide phosphate - reduced -> GDP-L-fucose(2-) + Nicotinamide adenine dinucleotide phosphate  (cytosol)
   Genes: ECP03052601_RS10875

14. Alpha-galactosidase (EC 3.2.1.22) (MANA4)
   Water + mannotriose (beta-1,4) <-> D-Galactose + Melibiose  (cytosol)
   Genes: ECP03052601_RS21810

15. L-rhamnose isomerase (RMI), EC 5.3.1.14
   L-Rhamnose <-> L-Rhamnulose  (cytosol)
   Genes: ECP03052601_RS20595

16. rhamnulokinase (RMK), EC 2.7.1.5
   ATP + L-Rhamnulose -> ADP + proton + L-Rhamnulose 1-phosphate  (cytosol)
   Genes: ECP03052601_RS20600

17. xylose isomerase (XYLI2), EC 5.3.1.5
   D-glucose <-> D-Fructose  (cytosol)
   Genes: ECP03052601_RS18430

18. Hexokinase (D-Fructose:ATP) (HEX7), EC 2.7.1.1, 2.7.1.4
   ATP + D-Fructose -> ADP + D-Fructose 6-phosphate + proton  (cytosol)